One subsystem of Model Exported from COBRA Toolbox (hongzhonglu/yeast_GEM_multi_omics_analysis), a genome-scale metabolic model of Saccharomyces cerevisiae S288C: 10 reactions and 10 genes.

- 2-dehydropantoate + H+ + NADPH → (R)-pantoate + NADP(+) in the cytoplasm. 2-dehydropantoate 2-reductase, encoded by PAN5.
- (R)-pantoate + ATP + beta-alanine → (R)-pantothenate + AMP + diphosphate + H+ in the cytoplasm. pantothenate synthase, encoded by PAN6.
- (R)-pantothenate + ATP → (R)-4'-phosphopantothenic acid + ADP + H+ in the cytoplasm. pantothenate kinase, encoded by CAB1.
- (R)-4'-phosphopantothenic acid + CTP + L-cysteine → CMP + diphosphate + H+ + N-[(R)-4-phosphonopantothenoyl]-L-cysteine in the cytoplasm. phosphopantothenate-cysteine ligase, encoded by CAB2.
- H+ + N-[(R)-4-phosphonopantothenoyl]-L-cysteine → carbon dioxide + pantetheine 4'-phosphate in the cytoplasm. phosphopantothenoylcysteine decarboxylase, encoded by CAB3 and SIS2 and VHS3.
- ATP + H+ + pantetheine 4'-phosphate → 3'-dephospho-CoA + diphosphate in the cytoplasm. pantetheine-phosphate adenylyltransferase, encoded by CAB4.
- 3'-dephospho-CoA + ATP → ADP + coenzyme A + H+ in the cytoplasm. dephospho-CoA kinase, encoded by CAB5.
- 3-methyl-2-oxobutanoate + 5,10-methylenetetrahydrofolate + H2O → 2-dehydropantoate + THF in the cytoplasm. 3-methyl-2-oxobutanoate hydroxymethyltransferase, encoded by ECM31.
- ATP + H+ + pantetheine 4'-phosphate → 3'-dephospho-CoA + diphosphate in the cytoplasm. panthetheine-phosphate adenylyltransferase, no gene assigned.
- 3'-dephospho-CoA + ATP → ADP + coenzyme A + H+ in the cytoplasm. dephospho-CoA kinase, encoded by CAB5.

Subsystem: Pantothenate and coa biosynthesis